KBase model GCF_000230895.2: Carbon fixation in photosynthetic organisms
Organism: Mycolicibacterium rhodesiae NBB3
3 reactions and 5 genes.
The model file names no subsystems; reactions are grouped by the subsystem or pathway that their identifiers have in BiGG, VMH, KEGG or MetaCyc, so a group may be only a fragment of its pathway.

1. Sedoheptulose 1,7-bisphosphate D-glyceraldehyde-3-phosphate-lyase (rxn01334_c0), EC 4.1.2.-, 4.1.2.13
   Sedoheptulose 1,7-bisphosphate ⇌ Glycerone-phosphate + D-Erythrose4-phosphate  (cytosol)
   Genes: MYCRHN_RS06465 or MYCRHN_RS22520
   KEGG R01829

2. D-Fructose 6-phosphate:D-glyceraldehyde-3-phosphate glycolaldehyde transferase (rxn00785_c0), EC 2.2.1.1
   D-fructose-6-phosphate + Glyceraldehyde3-phosphate ⇌ D-Xylulose5-phosphate + D-Erythrose4-phosphate  (cytosol)
   Genes: MYCRHN_RS25945
   KEGG R01067

3. D-fructose-6-phosphate D-erythrose-4-phosphate-lyase (adding phosphate; acetyl-phosphate-forming) (rxn00548_c0), EC 4.1.2.22
   Phosphate + D-fructose-6-phosphate → H2O + Acetylphosphate + D-Erythrose4-phosphate  (cytosol)
   Genes: MYCRHN_RS13755 and MYCRHN_RS23635
   KEGG R00761